EMBL GEMs Alloscardovia omnicolens DSM 21503: Energy Metabolism
Organism: Alloscardovia omnicolens DSM 21503
3 reactions and 1 gene.
The model file names no subsystems; reactions are grouped by the subsystem or pathway that their identifiers have in BiGG, VMH, KEGG or MetaCyc, so a group may be only a fragment of its pathway.

1. Quinon:iron(III) oxidoreductase
   2 Fe3+ [extracellular space] + Ubiquinol [cytosol] -> 2 Fe2+ [extracellular space] + 2 H+ [extracellular space] + Ubiquinone [cytosol]

2. NAD:FAD oxidoreductase
   FADH2 + 2 NAD+ + Ferredoxin (reduced form 4:2) <-> FAD + 2 NADH + Ferredoxin (oxidized form 4:2)  (cytosol)

3. Succinate dehydrogenase cytochrome b
   FADH2 + Ubiquinone -> FAD + Ubiquinol  (cytosol)
   Genes: G464_RS0101100